One subsystem of AGORA 1.03 Brachybacterium paraconglomeratum LC44, a genome-scale metabolic model of Brachybacterium paraconglomeratum LC44: 170 reactions and 110 genes (part 1 of 2).

reaction | equation | compartment | EC | gene rule | PMID
L-Dopa transport in via proton symport | L-dopa [extracellular space] + H+ [extracellular space] => L-dopa [cytosol] + H+ [cytosol] | several | - | - | -
3-Methyl-2-oxopentanoate transport via proton symport reversible | 3-methyl-2-oxopentanoate [extracellular space] + H+ [extracellular space] <=> 3-methyl-2-oxopentanoate [cytosol] + H+ [cytosol] | several | - | - | -
4-aminobenzoic acid transport via proton symport | 4-Aminobenzoate [extracellular space] + H+ [extracellular space] => 4-Aminobenzoate [cytosol] + H+ [cytosol] | several | - | - | -
4-Hydroxybenzoate transport via proton symport | 4-hydroxybenzoate [extracellular space] + H+ [extracellular space] <=> 4-hydroxybenzoate [cytosol] + H+ [cytosol] | several | - | - | -
L-Dopa transport in via proton symport | 5-hydroxy-L-tryptophan [extracellular space] + H+ [extracellular space] => 5-hydroxy-L-tryptophan [cytosol] + H+ [cytosol] | several | - | - | -
Acetaldehyde Reversible Transport | acetaldehyde [extracellular space] <=> acetaldehyde [cytosol] | several | - | - | -
N-Acetyl-D-glucosamine transport via PEP:Pyr PTS | N-acetyl-D-glucosamine [extracellular space] + Phosphoenolpyruvate [cytosol] => N-acetyl-D-glucosamine 6-phosphate(2-) [cytosol] + pyruvate [cytosol] | several | - | g.23654.CDS.533 and g.23654.CDS.1600 and g.23654.CDS.1372 and g.23654.CDS.1372 | -
Acetate Reversible Transport via Proton Symport | acetate [extracellular space] + H+ [extracellular space] <=> acetate [cytosol] + H+ [cytosol] | several | - | - | -
Adenosine Transport Cnt3 | Adenosine [extracellular space] + H+ [extracellular space] <=> Adenosine [cytosol] + H+ [cytosol] | several | - | g.23654.CDS.1670 | -
2-oxoglutarate reversible transport via symport | 2-Oxoglutarate [extracellular space] + H+ [extracellular space] <=> 2-Oxoglutarate [cytosol] + H+ [cytosol] | several | - | g.23654.CDS.390 | -
L-alanyl-L-aspartate transport via ABC system | L-alanyl-L-aspartate [extracellular space] + ATP [cytosol] + H2O [cytosol] => ADP [cytosol] + L-alanyl-L-aspartate [cytosol] + H+ [cytosol] + phosphate [cytosol] | several | - | g.23654.CDS.2208 or (g.23654.CDS.2858 or g.23654.CDS.2730 or g.23654.CDS.2071) or g.23654.CDS.1626 or (g.23654.CDS.2014 or g.23654.CDS.637 or g.23654.CDS.2438) | -
L-alanyl-L-glutamine transport via ABC system | L-alanyl-L-glutamine [extracellular space] + ATP [cytosol] + H2O [cytosol] => ADP [cytosol] + L-alanyl-L-glutamine [cytosol] + H+ [cytosol] + phosphate [cytosol] | several | - | g.23654.CDS.2208 or (g.23654.CDS.2071 or g.23654.CDS.2858 or g.23654.CDS.2730) or g.23654.CDS.1626 or (g.23654.CDS.637 or g.23654.CDS.2014 or g.23654.CDS.2438) | -
L-alanyl-L-glutamate transport via ABC system | L-alanyl-L-glutamate [extracellular space] + ATP [cytosol] + H2O [cytosol] => ADP [cytosol] + L-alanyl-L-glutamate [cytosol] + H+ [cytosol] + phosphate [cytosol] | several | - | g.23654.CDS.2208 or (g.23654.CDS.2071 or g.23654.CDS.2858 or g.23654.CDS.2730) or g.23654.CDS.1626 or (g.23654.CDS.2438 or g.23654.CDS.2014 or g.23654.CDS.637) | -
L-alanylglycine transport via ABC system | L-alanylglycine [extracellular space] + ATP [cytosol] + H2O [cytosol] => ADP [cytosol] + L-alanylglycine [cytosol] + H+ [cytosol] + phosphate [cytosol] | several | - | g.23654.CDS.2208 or (g.23654.CDS.2730 or g.23654.CDS.2858 or g.23654.CDS.2071) or g.23654.CDS.1626 or (g.23654.CDS.637 or g.23654.CDS.2014 or g.23654.CDS.2438) | -
L-alanyl-L-histidine transport via ABC system | L-alanyl-L-histidine [extracellular space] + ATP [cytosol] + H2O [cytosol] => ADP [cytosol] + L-alanyl-L-histidine [cytosol] + H+ [cytosol] + phosphate [cytosol] | several | - | g.23654.CDS.2208 or (g.23654.CDS.2071 or g.23654.CDS.2730 or g.23654.CDS.2858) or g.23654.CDS.1626 or (g.23654.CDS.2438 or g.23654.CDS.637 or g.23654.CDS.2014) | -
L-alanyl-L-leucine transport via ABC system | L-alanyl-L-leucine [extracellular space] + ATP [cytosol] + H2O [cytosol] => ADP [cytosol] + L-alanyl-L-leucine [cytosol] + H+ [cytosol] + phosphate [cytosol] | several | - | g.23654.CDS.2208 or (g.23654.CDS.2071 or g.23654.CDS.2730 or g.23654.CDS.2858) or g.23654.CDS.1626 or (g.23654.CDS.637 or g.23654.CDS.2014 or g.23654.CDS.2438) | -
L-alanyl-L-threonine transport via ABC system | L-alanyl-L-threonine [extracellular space] + ATP [cytosol] + H2O [cytosol] => ADP [cytosol] + L-alanyl-L-threonine [cytosol] + H+ [cytosol] + phosphate [cytosol] | several | - | g.23654.CDS.2208 or (g.23654.CDS.2071 or g.23654.CDS.2858 or g.23654.CDS.2730) or g.23654.CDS.1626 or (g.23654.CDS.2014 or g.23654.CDS.637 or g.23654.CDS.2438) | -
L-Alanine Reversible Transport via Proton Symport | L-alanine [extracellular space] + H+ [extracellular space] <=> L-alanine [cytosol] + H+ [cytosol] | several | - | g.23654.CDS.3171 | -
Alanine-Sodium symporter | L-alanine [extracellular space] + Sodium [extracellular space] <=> L-alanine [cytosol] + Sodium [cytosol] | several | - | g.23654.CDS.386 | -
Allatoin transport in via proton symport | Allantoin [extracellular space] + H+ [extracellular space] <=> Allantoin [cytosol] + H+ [cytosol] | several | - | g.23654.CDS.3312 | -
arbutin transport via PEP:Pyr PTS | Arbutin [extracellular space] + Phosphoenolpyruvate [cytosol] => Arbutin 6-phosphate [cytosol] + pyruvate [cytosol] | several | - | g.23654.CDS.485 and g.23654.CDS.485 and g.23654.CDS.1600 and g.23654.CDS.485 and g.23654.CDS.533 | -
L-arabinose transport via ABC system | L-arabinose [extracellular space] + ATP [cytosol] + H2O [cytosol] => ADP [cytosol] + L-arabinose [cytosol] + H+ [cytosol] + phosphate [cytosol] | several | 3.6.3.17 | (g.23654.CDS.626 and g.23654.CDS.1559 and g.23654.CDS.1789) or g.23654.CDS.134 or g.23654.CDS.288 or g.23654.CDS.168 | -
L-arganine reversible transport via proton symport | L-argininium(1+) [extracellular space] + H+ [extracellular space] <=> L-argininium(1+) [cytosol] + H+ [cytosol] | several | - | - | -
L-asparagine reversible transport via proton symport | L-asparagine [extracellular space] + H+ [extracellular space] <=> L-asparagine [cytosol] + H+ [cytosol] | several | - | - | -
L-aspartate reversible transport via proton symport | L-aspartate(1-) [extracellular space] + H+ [extracellular space] <=> L-aspartate(1-) [cytosol] + H+ [cytosol] | several | - | - | -
Biotin transport via ABC system | ATP [cytosol] + Biotin [extracellular space] + H2O [cytosol] => ADP [cytosol] + Biotin [cytosol] + H+ [cytosol] + phosphate [cytosol] | several | - | g.23654.CDS.1629 | -
butanesulfonate transport via ABC system | ATP [cytosol] + butanesulfonate [extracellular space] + H2O [cytosol] => ADP [cytosol] + butanesulfonate [cytosol] + H+ [cytosol] + phosphate [cytosol] | several | - | (g.23654.CDS.436 or g.23654.CDS.1732) and g.23654.CDS.215 and unknown gene | -
Calcium transport via proton antiport, irreversible | calcium(2+) [extracellular space] + H+ [cytosol] => calcium(2+) [cytosol] + H+ [extracellular space] | several | - | unknown gene | -
cadmium transport out via ABC system | ATP [cytosol] + Cadmium [cytosol] + H2O [cytosol] => ADP [cytosol] + Cadmium [extracellular space] + H+ [cytosol] + phosphate [cytosol] | several | 3.6.3.3, 3.6.3.46 | g.23654.CDS.3247 or g.23654.CDS.3084 or g.23654.CDS.3015 or g.23654.CDS.837 or g.23654.CDS.1388 | -
cadmium transport out via antiport, reversible | Cadmium [cytosol] + H+ [extracellular space] + potassium [extracellular space] <=> Cadmium [extracellular space] + H+ [cytosol] + potassium [cytosol] | several | - | g.23654.CDS.2306 or g.23654.CDS.2987 or g.23654.CDS.3307 | -
potassium transport via uniport reversible (facilitated diffusion) | potassium [extracellular space] <=> potassium [cytosol] | several | - | g.23654.CDS.2617 | -
potassium proton antiporter irreversible | H+ [extracellular space] + potassium [cytosol] => H+ [cytosol] + potassium [extracellular space] | several | - | g.23654.CDS.1543 or g.23654.CDS.1718 | -
Zinc transport out via antiport | H+ [extracellular space] + potassium [extracellular space] + Zinc [cytosol] <=> H+ [cytosol] + potassium [cytosol] + Zinc [extracellular space] | several | - | g.23654.CDS.3307 or g.23654.CDS.2306 or g.23654.CDS.2987 | -
zinc transport via ABC system | ATP [cytosol] + H2O [cytosol] + Zinc [extracellular space] => ADP [cytosol] + H+ [cytosol] + phosphate [cytosol] + Zinc [cytosol] | several | 3.6.3.5 | g.23654.CDS.2132 and g.23654.CDS.2851 and g.23654.CDS.2714 | -
Cellobiose transport via ATP transporter | ATP [cytosol] + cellobiose [extracellular space] + H2O [cytosol] => ADP [cytosol] + cellobiose [cytosol] + H+ [cytosol] + phosphate [cytosol] | several | - | - | -
L-cysteinylglycine transport via ABC system | ATP [cytosol] + L-cysteinylglycine [extracellular space] + H2O [cytosol] => ADP [cytosol] + L-cysteinylglycine [cytosol] + H+ [cytosol] + phosphate [cytosol] | several | - | g.23654.CDS.2208 or (g.23654.CDS.2730 or g.23654.CDS.2858 or g.23654.CDS.2071) or g.23654.CDS.1626 or (g.23654.CDS.2014 or g.23654.CDS.637 or g.23654.CDS.2438) | -
choline transport via proton symport, reversible | Choline [extracellular space] + H+ [extracellular space] <=> Choline [cytosol] + H+ [cytosol] | several | - | g.23654.CDS.1522 or g.23654.CDS.122 or g.23654.CDS.1912 or g.23654.CDS.1410 or g.23654.CDS.569 or g.23654.CDS.1119 | -
CO2 Transporter via Diffusion | CO2 [extracellular space] <=> CO2 [cytosol] | several | - | unknown gene | -
cobalt transport in/out via permease (no H+) | Co2+ [cytosol] <=> Co2+ [extracellular space] | several | - | g.23654.CDS.1941 | -
cytosine transport inout via proton symporter | cytosine [extracellular space] + H+ [extracellular space] <=> cytosine [cytosol] + H+ [cytosol] | several | - | (unknown gene and g.23654.CDS.2915) or g.23654.CDS.3312 | -
L-cysteine reversible transport via proton symport | L-cysteine [extracellular space] + H+ [extracellular space] <=> L-cysteine [cytosol] + H+ [cytosol] | several | - | - | -
Cytidine Transport in via Proton Symport, Reversible | Cytidine [extracellular space] + H+ [extracellular space] <=> Cytidine [cytosol] + H+ [cytosol] | several | - | g.23654.CDS.1670 | -
deoxyadenosine transport in via proton symport reversible | 2-deoxyadenosine [extracellular space] + H+ [extracellular space] <=> 2-deoxyadenosine [cytosol] + H+ [cytosol] | several | - | unknown gene and g.23654.CDS.1670 | -
D-Alanine Transport via Proton Symport | D-alanine [extracellular space] + H+ [extracellular space] <=> D-alanine [cytosol] + H+ [cytosol] | several | - | g.23654.CDS.3171 | -
M-diaminopimelic acid ABC transport | meso-2,6-Diaminoheptanedioate [extracellular space] + ATP [cytosol] + H2O [cytosol] => meso-2,6-Diaminoheptanedioate [cytosol] + ADP [cytosol] + H+ [cytosol] + phosphate [cytosol] | several | - | unknown gene | -
deoxycytidine transport in via proton symport reversible | Deoxycytidine [extracellular space] + H+ [extracellular space] <=> Deoxycytidine [cytosol] + H+ [cytosol] | several | - | g.23654.CDS.1670 | -
deoxyguanosine transport in via proton symport | Deoxyguanosine [extracellular space] + H+ [extracellular space] => Deoxyguanosine [cytosol] + H+ [cytosol] | several | - | g.23654.CDS.1670 | -
deoxyinosine transport in via proton symport | Deoxyinosine [extracellular space] + H+ [extracellular space] => Deoxyinosine [cytosol] + H+ [cytosol] | several | - | g.23654.CDS.1670 | -
Dopamine transport out via proton symport | dopaminium(1+) [cytosol] + H+ [cytosol] => dopaminium(1+) [extracellular space] + H+ [extracellular space] | several | - | - | -
deoxyuridine transport in via proton symport | Deoxyuridine [extracellular space] + H+ [extracellular space] => Deoxyuridine [cytosol] + H+ [cytosol] | several | - | g.23654.CDS.1670 | -
D-Lactate Transport via Proton Symport | H+ [extracellular space] + (R)-lactate [extracellular space] <=> H+ [cytosol] + (R)-lactate [cytosol] | several | - | - | -
ethanesulfonate transport via ABC system | ATP [cytosol] + ethanesulfonate [extracellular space] + H2O [cytosol] => ADP [cytosol] + ethanesulfonate [cytosol] + H+ [cytosol] + phosphate [cytosol] | several | - | unknown gene and g.23654.CDS.215 and (g.23654.CDS.1732 or g.23654.CDS.436) | -
iron (II) transport via ABC system | ATP [cytosol] + Fe2+ [extracellular space] + H2O [cytosol] => ADP [cytosol] + Fe2+ [cytosol] + H+ [cytosol] + phosphate [cytosol] | several | - | - | -
Fe2 NAD oxidoreductase | 2 Fe2+ + H+ + NAD+ <=> 2 Fe3+ + NADH | cytosol | - | g.23654.CDS.406 or g.23654.CDS.1366 | -
iron (III) transport via ABC system | ATP [cytosol] + Fe3+ [extracellular space] + H2O [cytosol] => ADP [cytosol] + Fe3+ [cytosol] + H+ [cytosol] + phosphate [cytosol] | several | 3.6.3.30 | unknown gene | -
Folate transport via proton simport | Folate [extracellular space] + H+ [extracellular space] <=> Folate [cytosol] + H+ [cytosol] | several | - | unknown gene | -
formate transport in via proton symport | Formate [extracellular space] + H+ [extracellular space] <=> Formate [cytosol] + H+ [cytosol] | several | - | - | -
D-fructose transport via PEP:Pyr PTS | D-Fructose [extracellular space] + Phosphoenolpyruvate [cytosol] => D-Fructose 1-phosphate [cytosol] + pyruvate [cytosol] | several | - | g.23654.CDS.1000 and g.23654.CDS.1000 and g.23654.CDS.533 and g.23654.CDS.1000 and g.23654.CDS.1600 | -
fumarate reversible transport via symport | Fumarate [extracellular space] + H+ [extracellular space] <=> Fumarate [cytosol] + H+ [cytosol] | several | - | g.23654.CDS.1980 | -
Galactitol transport via PEP:Pyr PTS | galactitol [extracellular space] + Phosphoenolpyruvate [cytosol] => Galactitol 1-phosphate [cytosol] + pyruvate [cytosol] | several | - | g.23654.CDS.533 and g.23654.CDS.1600 and unknown gene and g.23654.CDS.1084 and unknown gene | -
D-galactose transport via ABC system | ATP [cytosol] + D-Galactose [extracellular space] + H2O [cytosol] => ADP [cytosol] + D-Galactose [cytosol] + H+ [cytosol] + phosphate [cytosol] | several | 3.6.3.17 | - | -
D-glucosamine transport via PEP:Pyr PTS | D-Glucosamine [extracellular space] + Phosphoenolpyruvate [cytosol] => D-Glucosamine 6-phosphate [cytosol] + pyruvate [cytosol] | several | - | g.23654.CDS.1600 and g.23654.CDS.533 | -
Glycoaldehydye reversible transport | glycolaldehyde [extracellular space] <=> glycolaldehyde [cytosol] | several | - | - | -
D-glucose transport via ABC system | ATP [cytosol] + D-glucose [extracellular space] + H2O [cytosol] => ADP [cytosol] + D-glucose [cytosol] + H+ [cytosol] + phosphate [cytosol] | several | 3.6.3.17 | g.23654.CDS.626 and g.23654.CDS.1559 and g.23654.CDS.1789 | -
D-glucose transport via PEP:Pyr PTS | D-glucose [extracellular space] + Phosphoenolpyruvate [cytosol] => D-Glucose 6-phosphate [cytosol] + pyruvate [cytosol] | several | - | unknown gene and g.23654.CDS.1600 and unknown genes and g.23654.CDS.533 | -
D-glucose transport in via proton symport | D-glucose [extracellular space] + H+ [extracellular space] => D-glucose [cytosol] + H+ [cytosol] | several | - | g.23654.CDS.2548 | -
L-glutamine reversible transport via proton symport | L-glutamine [extracellular space] + H+ [extracellular space] <=> L-glutamine [cytosol] + H+ [cytosol] | several | - | - | -
L-glutamate transport via proton symport, reversible | L-glutamate(1-) [extracellular space] + H+ [extracellular space] <=> L-glutamate(1-) [cytosol] + H+ [cytosol] | several | - | g.23654.CDS.59 | -
Glycyl-L-asparagine transport via ABC system | ATP [cytosol] + Glycyl-L-asparagine [extracellular space] + H2O [cytosol] => ADP [cytosol] + Glycyl-L-asparagine [cytosol] + H+ [cytosol] + phosphate [cytosol] | several | - | g.23654.CDS.2208 or (g.23654.CDS.2730 or g.23654.CDS.2858 or g.23654.CDS.2071) or g.23654.CDS.1626 or (g.23654.CDS.637 or g.23654.CDS.2014 or g.23654.CDS.2438) | -
Glycyl-L-aspartate transport via ABC system | ATP [cytosol] + Glycyl-L-aspartate [extracellular space] + H2O [cytosol] => ADP [cytosol] + Glycyl-L-aspartate [cytosol] + H+ [cytosol] + phosphate [cytosol] | several | - | g.23654.CDS.2208 or (g.23654.CDS.2858 or g.23654.CDS.2730 or g.23654.CDS.2071) or g.23654.CDS.1626 or (g.23654.CDS.2438 or g.23654.CDS.2014 or g.23654.CDS.637) | -
Glycine betaine transport via ABC system | ATP [cytosol] + glycine betaine [extracellular space] + H2O [cytosol] => ADP [cytosol] + glycine betaine [cytosol] + H+ [cytosol] + phosphate [cytosol] | several | - | (g.23654.CDS.1253 or g.23654.CDS.157) or g.23654.CDS.484 or g.23654.CDS.376 | -
sn-Glycerol 3-phosphate transport via ABC system | ATP [cytosol] + Glycerol 3-phosphate [extracellular space] + H2O [cytosol] => ADP [cytosol] + Glycerol 3-phosphate [cytosol] + H+ [cytosol] + phosphate [cytosol] | several | 3.6.3.20 | g.23654.CDS.2615 or g.23654.CDS.3188 or g.23654.CDS.3335 | -
Gly-Cys ABC transporter | ATP [cytosol] + Gly-Cys [extracellular space] + H2O [cytosol] => ADP [cytosol] + Gly-Cys [cytosol] + H+ [cytosol] + phosphate [cytosol] | several | - | g.23654.CDS.2208 or (g.23654.CDS.2730 or g.23654.CDS.2858 or g.23654.CDS.2071) or g.23654.CDS.1626 or (g.23654.CDS.637 or g.23654.CDS.2014 or g.23654.CDS.2438) | -
Glycerol Transport via Channel | Glycerol [cytosol] <=> Glycerol [extracellular space] | several | - | g.23654.CDS.218 | -
Glycyl-L-glutamine transport via ABC system | ATP [cytosol] + Glycyl-L-glutamine [extracellular space] + H2O [cytosol] => ADP [cytosol] + Glycyl-L-glutamine [cytosol] + H+ [cytosol] + phosphate [cytosol] | several | - | g.23654.CDS.2208 or (g.23654.CDS.2071 or g.23654.CDS.2858 or g.23654.CDS.2730) or g.23654.CDS.1626 or (g.23654.CDS.2438 or g.23654.CDS.2014 or g.23654.CDS.637) | -
Glycyl-L-glutamate transport via ABC system | ATP [cytosol] + Glycyl-L-glutamate [extracellular space] + H2O [cytosol] => ADP [cytosol] + Glycyl-L-glutamate [cytosol] + H+ [cytosol] + phosphate [cytosol] | several | - | g.23654.CDS.2208 or (g.23654.CDS.2858 or g.23654.CDS.2730 or g.23654.CDS.2071) or g.23654.CDS.1626 or (g.23654.CDS.2438 or g.23654.CDS.637 or g.23654.CDS.2014) | -
Transport of Glycylleucine by the Apical Pept1 Amino Acid Transporters | Glycylleucine [extracellular space] + H+ [extracellular space] => Glycylleucine [cytosol] + H+ [cytosol] | several | - | g.23654.CDS.2208 or (g.23654.CDS.2858 or g.23654.CDS.2730 or g.23654.CDS.2071) or g.23654.CDS.1626 or (g.23654.CDS.2438 or g.23654.CDS.2014 or g.23654.CDS.637) | -
Glycyl-L-methionine transport via ABC system | ATP [cytosol] + Glycyl-L-methionine [extracellular space] + H2O [cytosol] => ADP [cytosol] + Glycyl-L-methionine [cytosol] + H+ [cytosol] + phosphate [cytosol] | several | - | g.23654.CDS.2208 or (g.23654.CDS.2071 or g.23654.CDS.2730 or g.23654.CDS.2858) or g.23654.CDS.1626 or (g.23654.CDS.2438 or g.23654.CDS.637 or g.23654.CDS.2014) | -
Glycyl-L-phenylalanine transport via ABC system | ATP [cytosol] + Glycylphenylalanine [extracellular space] + H2O [cytosol] => ADP [cytosol] + Glycylphenylalanine [cytosol] + H+ [cytosol] + phosphate [cytosol] | several | - | g.23654.CDS.2208 or (g.23654.CDS.2071 or g.23654.CDS.2858 or g.23654.CDS.2730) or g.23654.CDS.1626 or (g.23654.CDS.2438 or g.23654.CDS.2014 or g.23654.CDS.637) | -
Glycyl-L-proline transport via ABC system | ATP [cytosol] + Glycylproline [extracellular space] + H2O [cytosol] => ADP [cytosol] + Glycylproline [cytosol] + H+ [cytosol] + phosphate [cytosol] | several | - | g.23654.CDS.2208 or (g.23654.CDS.2071 or g.23654.CDS.2858 or g.23654.CDS.2730) or g.23654.CDS.1626 or (g.23654.CDS.2438 or g.23654.CDS.2014 or g.23654.CDS.637) | -
Glycyl-L-tyrosine transport via ABC system | ATP [cytosol] + Glycyl-L-tyrosine [extracellular space] + H2O [cytosol] => ADP [cytosol] + Glycyl-L-tyrosine [cytosol] + H+ [cytosol] + phosphate [cytosol] | several | - | g.23654.CDS.2208 or (g.23654.CDS.2730 or g.23654.CDS.2858 or g.23654.CDS.2071) or g.23654.CDS.1626 or (g.23654.CDS.2438 or g.23654.CDS.637 or g.23654.CDS.2014) | -

Subsystem: Transport, extracellular